paraoxon degradation in an organism or community that the file does not name
Subsystem of 180_genome (pavan-kumar-s/community_modelling), a genome-scale metabolic model of an organism or community that the file does not name. It holds 3 reactions and 1 gene.

reaction | equation | compartment | EC | gene rule | PMID
rxn03721 | H2O + DNTP <=> H+ + PNP + DETP | cytosol | 3.1.8.1 | NODE_1_189484_190194 | -
rxn03837 | H2O + Paraoxon <=> H+ + PNP + Diethylphosphoric acid | cytosol | 3.1.8.1 | NODE_1_189484_190194 | -
rxn11584 | H2O + Aryl dialkyl phosphate <=> H+ + Phenol + Dialkyl phosphate | cytosol | 3.1.8.1 | NODE_1_189484_190194 | -